Others in Enterococcus faecium U0317
Subsystem of AGORA2 Enterococcus faecium U0317, a genome-scale metabolic model of Enterococcus faecium U0317, version 2.01. It holds 4 reactions and 10 genes.

- Malonate + H+ => Acetate + CO2 in the cytosol. Malonate decarboxylase (EC 4.1.1.89), encoded by EFMU0317_RS06540 and EFMU0317_RS06525 and unknown genes and EFMU0317_RS06530 and unknown gene and EFMU0317_RS06535.
- H2O + Trimetaphosphate <=> H+ + triphosphate(5-) in the cytosol. Trimetaphosphate hydrolase, encoded by E6A31_RS12765.
- ATP + Dephospho-CoA + H+ <=> Adenine + 2-(5-triphosphoribosyl)-3-dephospho-CoA in the cytosol. triphosphoribosyl-dephospho-CoA synthase, encoded by upp or WP_002294855.1 or EFMU0317_RS16680 or EFMU0317_RS09185.
- H2O + Peptide-L-methionine + Oxidized thioredoxin <=> Peptide-L-methionine (R)-S-oxide + Reduced thioredoxin in the cytosol. Peptide-methionine thioredoxin-disulfide S-oxidoreductase, encoded by EFMU0317_RS06835.